# Glycolysis / Gluconeogenesis - Mycoplasmoides gallisepticum NC08_2008.031-4-3P
KEGG pathway mgan00010
Organism: Mycoplasmoides gallisepticum NC08_2008.031-4-3P (Prokaryotes > Bacteria > Mycoplasmatota > Mycoplasmoides)
Genes are placed on KEGG's reference pathway by orthology. The organism may not use every step.
Class: Metabolism > Carbohydrate metabolism

Glycolysis is the process of converting glucose into pyruvate and generating small amounts of ATP (energy) and NADH (reducing power). It is a central pathway that produces important precursor metabolites: six-carbon compounds of glucose-6P and fructose-6P and three-carbon compounds of glycerone-P, glyceraldehyde-3P, glycerate-3P, phosphoenolpyruvate, and pyruvate. Acetyl-CoA, another important precursor metabolite, is produced by oxidative decarboxylation of pyruvate. When the enzyme genes of this pathway are examined in completely sequenced genomes, the reaction steps of three-carbon compounds from glycerone-P to pyruvate form a conserved core module, which is found in almost all organisms and which sometimes contains operon structures in bacterial genomes. Gluconeogenesis is a synthesis pathway of glucose from noncarbohydrate precursors. It is essentially a reversal of glycolysis with minor variations of alternative paths.

## Glycolysis, core module involving three-carbon compounds (module M00002, complete in this genome)
1. Glycerone phosphate <=> D-Glyceraldehyde 3-phosphate. D-Glyceraldehyde 3-phosphate <=> Glycerone phosphate (R01015, EC 5.3.1.1). Catalysed by triosephosphate isomerase (TIM): tpiA (HFMG08NCA_4384).
2. D-Glyceraldehyde 3-phosphate <=> 3-Phospho-D-glyceroyl phosphate. D-Glyceraldehyde 3-phosphate + Orthophosphate + NAD+ <=> 3-Phospho-D-glyceroyl phosphate + NADH + H+ (R01061, EC 1.2.1.12). Catalysed by glyceraldehyde 3-phosphate dehydrogenase (phosphorylating): gapd (HFMG08NCA_2311), HFMG08NCA_4263.
3. 3-Phospho-D-glyceroyl phosphate <=> 3-Phospho-D-glycerate. ATP + 3-Phospho-D-glycerate <=> ADP + 3-Phospho-D-glyceroyl phosphate (R01512, EC 2.7.2.3). Catalysed by phosphoglycerate kinase: pgk (HFMG08NCA_2316).
4. 3-Phospho-D-glycerate <=> 2-Phospho-D-glycerate. 2-Phospho-D-glycerate <=> 3-Phospho-D-glycerate (R01518, EC 5.4.2.12). Catalysed by 2,3-bisphosphoglycerate-independent phosphoglycerate mutase: gpmI (HFMG08NCA_4378).
5. 2-Phospho-D-glycerate <=> Phosphoenolpyruvate. 2-Phospho-D-glycerate <=> Phosphoenolpyruvate + H2O (R00658, EC 4.2.1.11). Catalysed by enolase 1/2/3: eno (HFMG08NCA_3767).
6. Phosphoenolpyruvate => Pyruvate. ATP + Pyruvate <=> ADP + Phosphoenolpyruvate (R00200, EC 2.7.1.40). Catalysed by pyruvate kinase: pykF (HFMG08NCA_3539).

## Pyruvate oxidation, pyruvate => acetyl-CoA (module M00307, complete in this genome)
1. Pyruvate + Thiamin diphosphate => 2-(alpha-Hydroxyethyl)thiamine diphosphate. Pyruvate + Thiamin diphosphate <=> 2-(alpha-Hydroxyethyl)thiamine diphosphate + CO2 (R00014, EC 1.2.4.1). Catalysed by pyruvate dehydrogenase E1 component subunit alpha: acoA (HFMG08NCA_3571); pyruvate dehydrogenase E1 component subunit beta: acoB (HFMG08NCA_3565).
2. 2-(alpha-Hydroxyethyl)thiamine diphosphate + Enzyme N6-(lipoyl)lysine <=> [Dihydrolipoyllysine-residue acetyltransferase] S-acetyldihydrolipoyllysine + Thiamin diphosphate (R03270, EC 1.2.4.1). Catalysed by pyruvate dehydrogenase E1 component subunit alpha: acoA; pyruvate dehydrogenase E1 component subunit beta: acoB.
3. [Dihydrolipoyllysine-residue acetyltransferase] S-acetyldihydrolipoyllysine <=> Acetyl-CoA + Enzyme N6-(dihydrolipoyl)lysine. Acetyl-CoA + Enzyme N6-(dihydrolipoyl)lysine <=> CoA + [Dihydrolipoyllysine-residue acetyltransferase] S-acetyldihydrolipoyllysine (R02569, EC 2.3.1.12). Catalysed by pyruvate dehydrogenase E2 component (dihydrolipoyllysine-residue acetyltransferase): aceF (HFMG08NCA_3559).
- Alternative to steps 1-3: Pyruvate => Acetyl-CoA. Pyruvate + CoA + NAD+ <=> Acetyl-CoA + CO2 + NADH + H+ (R00209, EC 1.2.1.104). Catalysed by pyruvate dehydrogenase E1 component subunit alpha: acoA; pyruvate dehydrogenase E1 component subunit beta: acoB; dihydrolipoyl dehydrogenase: lpd (HFMG08NCA_3555); pyruvate dehydrogenase E2 component (dihydrolipoyllysine-residue acetyltransferase): aceF.
4. Enzyme N6-(dihydrolipoyl)lysine <=> Enzyme N6-(lipoyl)lysine. Enzyme N6-(dihydrolipoyl)lysine + NAD+ <=> Enzyme N6-(lipoyl)lysine + NADH + H+ (R07618, EC 1.8.1.4). Catalysed by dihydrolipoyl dehydrogenase: lpd.

## Glycolysis (Embden-Meyerhof pathway), glucose => pyruvate (module M00001, partly present)
1. alpha-D-Glucose => alpha-D-Glucose 6-phosphate. Reaction R01786 or R02189 or R09085. No gene is listed for this step.
2. alpha-D-Glucose 6-phosphate <=> D-Fructose 6-phosphate (R13199, EC 5.3.1.9). Catalysed by glucose-6-phosphate isomerase: pgi (HFMG08NCA_4792).
3. D-Fructose 6-phosphate => D-Fructose 1,6-bisphosphate. ATP + D-Fructose 6-phosphate <=> ADP + D-Fructose 1,6-bisphosphate (R00756, EC 2.7.1.11). Catalysed by 6-phosphofructokinase 1: pfkA (HFMG08NCA_3542).
4. D-Fructose 1,6-bisphosphate <=> Glycerone phosphate + D-Glyceraldehyde 3-phosphate (R01068, EC 4.1.2.13). Catalysed by fructose-bisphosphate aldolase, class II: fba (HFMG08NCA_4943).
5. Glycerone phosphate <=> D-Glyceraldehyde 3-phosphate. Reaction R01015 (tpiA), as in step 1 of module M00002.
6. D-Glyceraldehyde 3-phosphate <=> 3-Phospho-D-glyceroyl phosphate. Reaction R01061 (gapd, HFMG08NCA_4263), as in step 2 of module M00002.
7. 3-Phospho-D-glyceroyl phosphate <=> 3-Phospho-D-glycerate. Reaction R01512 (pgk), as in step 3 of module M00002.
8. 3-Phospho-D-glycerate <=> 2-Phospho-D-glycerate. Reaction R01518 (gpmI), as in step 4 of module M00002.
9. 2-Phospho-D-glycerate <=> Phosphoenolpyruvate. Reaction R00658 (eno), as in step 5 of module M00002.
10. Phosphoenolpyruvate => Pyruvate. Reaction R00200 (pykF), as in step 6 of module M00002.

## Further reactions
- alpha-D-Glucose 6-phosphate <=> beta-D-Glucose 6-phosphate (R02739, EC 5.3.1.9). Catalysed by glucose-6-phosphate isomerase: pgi.
- alpha-D-Glucose 6-phosphate <=> beta-D-Fructose 6-phosphate (R02740, EC 5.3.1.9). Catalysed by glucose-6-phosphate isomerase: pgi.
- D-Glyceraldehyde 3-phosphate => 3-Phospho-D-glycerate. D-Glyceraldehyde 3-phosphate + NADP+ + H2O <=> 3-Phospho-D-glycerate + NADPH + H+ (R01058, EC 1.2.1.9). Catalysed by glyceraldehyde-3-phosphate dehydrogenase (NADP+): putA (HFMG08NCA_1013).
- Acetaldehyde <=> Acetate. Acetaldehyde + NAD+ + H2O <=> Acetate + NADH + H+ (R00710, EC 1.2.1.3). Catalysed by aldehyde dehydrogenase (NAD+): HFMG08NCA_5115, HFMG08NCA_5277.
- (S)-Lactate <=> Pyruvate. (S)-Lactate + NAD+ <=> Pyruvate + NADH + H+ (R00703, EC 1.1.1.27). Catalysed by L-lactate dehydrogenase: ldh (HFMG08NCA_0473).
- D-Glucose => alpha-D-Glucose 6-phosphate. Protein N(pi)-phospho-L-histidine + D-Glucose <=> Protein histidine + alpha-D-Glucose 6-phosphate (R02738, EC 2.7.1.199). Catalysed by glucose PTS system EIICBA or EIICB component: ptsG_1 (HFMG08NCA_0994).

## Modules complete in this genome
- Glycolysis, core module involving three-carbon compounds (M00002)
- Pyruvate oxidation, pyruvate => acetyl-CoA (M00307)
